# Metabolic pathways - Pyrococcus furiosus COM1 (part 2 of 4)
KEGG pathway pfi01100
Organism: Pyrococcus furiosus COM1 (Prokaryotes > Archaea > Methanobacteriota > Pyrococcus)
Derived from the reference map by orthology, which does not show that the pathway is active here.

## Pentose phosphate pathway, archaea, fructose-6P => ribose-5P (module M00580, complete in this genome)
2. D-arabino-Hex-3-ulose 6-phosphate <=> D-Ribulose 5-phosphate. D-Ribulose 5-phosphate + Formaldehyde <=> D-arabino-Hex-3-ulose 6-phosphate (R05338, EC 4.1.2.43). Catalysed by 3-hexulose-6-phosphate synthase / 6-phospho-3-hexuloisomerase: PFC_00160.
3. D-Ribulose 5-phosphate <=> D-Ribose 5-phosphate. D-Ribose 5-phosphate <=> D-Ribulose 5-phosphate (R01056, EC 5.3.1.6). Catalysed by ribose 5-phosphate isomerase A: PFC_05495.

## Arginine biosynthesis, ornithine => arginine (module M00844, complete in this genome)
1. Carbamoyl phosphate + L-Ornithine <=> L-Citrulline. Carbamoyl phosphate + L-Ornithine <=> Orthophosphate + L-Citrulline (R01398, EC 2.1.3.3). Catalysed by ornithine carbamoyltransferase: PFC_02100.
2. L-Citrulline + L-Aspartate <=> N-(L-Arginino)succinate. ATP + L-Citrulline + L-Aspartate <=> AMP + Diphosphate + N-(L-Arginino)succinate (R01954, EC 6.3.4.5). Catalysed by argininosuccinate synthase: PFC_00095.
3. N-(L-Arginino)succinate <=> L-Arginine + Fumarate. N-(L-Arginino)succinate <=> Fumarate + L-Arginine (R01086, EC 4.3.2.1). Catalysed by argininosuccinate lyase: PFC_00100.

## GDP-Man biosynthesis, Fru-6P => GDP-Man (module M01000, complete in this genome)
1. D-Fructose 6-phosphate <=> D-Mannose 6-phosphate. D-Mannose 6-phosphate <=> D-Fructose 6-phosphate (R00772, EC 5.3.1.8). Catalysed by mannose-1-phosphate guanylyltransferase / mannose-6-phosphate isomerase: PFC_02075.
2. D-Mannose 6-phosphate <=> D-Mannose 1-phosphate (R01818, EC 5.4.2.8). Catalysed by phosphomannomutase / phosphoglucomutase: PFC_02070.
3. D-Mannose 1-phosphate <=> GDP-mannose. GTP + D-Mannose 1-phosphate <=> Diphosphate + GDP-mannose (R00885, EC 2.7.7.13). Catalysed by mannose-1-phosphate guanylyltransferase: PFC_03550, PFC_09965; mannose-1-phosphate guanylyltransferase / mannose-6-phosphate isomerase: PFC_02075.

## UDP-Gal biosynthesis, Gal => UDP-Gal (module M00554, complete in this genome)
1. alpha-D-Galactose <=> alpha-D-Galactose 1-phosphate. ATP + alpha-D-Galactose <=> ADP + alpha-D-Galactose 1-phosphate (R01092, EC 2.7.1.6). Catalysed by galactokinase: PFC_01340.
2. alpha-D-Galactose 1-phosphate <=> UDP-alpha-D-galactose. UDP-glucose + alpha-D-Galactose 1-phosphate <=> D-Glucose 1-phosphate + UDP-alpha-D-galactose (R00955, EC 2.7.7.12). Catalysed by UDPglucose--hexose-1-phosphate uridylyltransferase: PFC_01320.

## UDP-ManNAcA biosynthesis, UDP-GlcNAc => UDP-ManNAcA (module M01014, complete in this genome)
1. UDP-N-acetyl-alpha-D-glucosamine <=> UDP-N-acetyl-D-mannosamine (R00420, EC 5.1.3.14). Catalysed by UDP-N-acetylglucosamine 2-epimerase (non-hydrolysing): PFC_10455.
2. UDP-N-acetyl-D-mannosamine <=> UDP-N-acetyl-D-mannosaminouronate. UDP-N-acetyl-D-mannosamine + 2 NAD+ + H2O <=> UDP-N-acetyl-D-mannosaminouronate + 2 NADH + 2 H+ (R03317, EC 1.1.1.336). Catalysed by UDP-N-acetyl-D-mannosaminuronic acid dehydrogenase: PFC_10450.

## Reductive pentose phosphate cycle (Calvin cycle) (module M00165, partly present)
1. CO2 + D-Ribulose 1,5-bisphosphate <=> 3-Phospho-D-glycerate. D-Ribulose 1,5-bisphosphate + CO2 + H2O <=> 2 3-Phospho-D-glycerate (R00024, EC 4.1.1.39). Catalysed by ribulose-bisphosphate carboxylase large chain: rbcL.
2. 3-Phospho-D-glycerate <=> 3-Phospho-D-glyceroyl phosphate. Reaction R01512 (pgk), as in step 7 of module M00001.
3. 3-Phospho-D-glyceroyl phosphate <=> D-Glyceraldehyde 3-phosphate. Reaction R01061 (PFC_09215), as in step 6 of module M00001. Alternatively: Reaction R01063 (PFC_09215), as in step 6 of module M00001.
4. D-Glyceraldehyde 3-phosphate <=> Glycerone phosphate. Reaction R01015 (PFC_08985), as in step 5 of module M00001.
5. D-Glyceraldehyde 3-phosphate + Glycerone phosphate <=> D-Fructose 1,6-bisphosphate. Reaction R01068 (PFC_02205, PFC_08800), as in step 4 of module M00001.
6. D-Fructose 1,6-bisphosphate <=> D-Fructose 6-phosphate. Reaction R00762 (PFC_02205), as in step 8 of module M00003.
7. D-Fructose 6-phosphate + D-Glyceraldehyde 3-phosphate <=> D-Erythrose 4-phosphate + D-Xylulose 5-phosphate (R01067, EC 2.2.1.1). Catalysed by transketolase: PFC_10160, PFC_10165.
8. D-Erythrose 4-phosphate + Glycerone phosphate <=> Sedoheptulose 1,7-bisphosphate. Sedoheptulose 1,7-bisphosphate <=> Glycerone phosphate + D-Erythrose 4-phosphate (R01829, EC 4.1.2.13). Catalysed by fructose-bisphosphate aldolase, class I: PFC_08800.
9. From the product of step 7: D-Erythrose 4-phosphate + D-Fructose 6-phosphate <=> Sedoheptulose 7-phosphate + D-Glyceraldehyde 3-phosphate. Reaction R08575. No gene is listed for this step.
10. From the product of step 8: Sedoheptulose 1,7-bisphosphate <=> Sedoheptulose 7-phosphate. Reaction R01845. No gene is listed for this step.
11. Sedoheptulose 7-phosphate + D-Glyceraldehyde 3-phosphate <=> D-Ribose 5-phosphate + D-Xylulose 5-phosphate (R01641, EC 2.2.1.1). Catalysed by transketolase: PFC_10160, PFC_10165.
12. D-Ribose 5-phosphate <=> D-Ribulose 5-phosphate. Reaction R01056 (PFC_05495), as in step 3 of module M00580.
13. From the product of step 11: D-Xylulose 5-phosphate <=> D-Ribulose 5-phosphate. Reaction R01529. No gene is listed for this step.
14. D-Ribulose 5-phosphate <=> D-Ribulose 1,5-bisphosphate. Reaction R01523. No gene is listed for this step.

## De novo purine biosynthesis, PRPP + glutamine => IMP (module M00048, partly present)
1. 5-Phospho-alpha-D-ribose 1-diphosphate + L-Glutamine <=> 5-Phosphoribosylamine. 5-Phosphoribosylamine + Diphosphate + L-Glutamate <=> L-Glutamine + 5-Phospho-alpha-D-ribose 1-diphosphate + H2O (R01072, EC 2.4.2.14). Catalysed by amidophosphoribosyltransferase: PFC_07430.
2. 5-Phosphoribosylamine <=> 5'-Phosphoribosylglycinamide. ATP + 5-Phosphoribosylamine + Glycine <=> ADP + Orthophosphate + 5'-Phosphoribosylglycinamide (R04144, EC 6.3.4.13). Catalysed by phosphoribosylamine---glycine ligase: PFC_01195.
3. 5'-Phosphoribosylglycinamide <=> 5'-Phosphoribosyl-N-formylglycinamide. Formate + ATP + 5'-Phosphoribosylglycinamide <=> ADP + Orthophosphate + 5'-Phosphoribosyl-N-formylglycinamide (R06974, EC 6.3.1.21). Catalysed by phosphoribosylglycinamide formyltransferase 2: purT (PFC_01250).
4. 5'-Phosphoribosyl-N-formylglycinamide <=> 2-(Formamido)-N1-(5'-phosphoribosyl)acetamidine. ATP + 5'-Phosphoribosyl-N-formylglycinamide + L-Glutamine + H2O <=> ADP + Orthophosphate + 2-(Formamido)-N1-(5'-phosphoribosyl)acetamidine + L-Glutamate (R04463, EC 6.3.5.3). Catalysed by phosphoribosylformylglycinamidine synthase subunit PurS: PFC_00040; phosphoribosylformylglycinamidine synthase subunit PurQ / glutaminase: PFC_00045; phosphoribosylformylglycinamidine synthase subunit PurL: PFC_00050.
5. 2-(Formamido)-N1-(5'-phosphoribosyl)acetamidine <=> Aminoimidazole ribotide. ATP + 2-(Formamido)-N1-(5'-phosphoribosyl)acetamidine <=> ADP + Orthophosphate + Aminoimidazole ribotide (R04208, EC 6.3.3.1). Catalysed by phosphoribosylformylglycinamidine cyclo-ligase: PFC_01255.
6. Aminoimidazole ribotide <=> 5-Carboxyamino-1-(5-phospho-D-ribosyl)imidazole. ATP + Aminoimidazole ribotide + HCO3- <=> ADP + Orthophosphate + 5-Carboxyamino-1-(5-phospho-D-ribosyl)imidazole (R07404, EC 6.3.4.18). Catalysed by 5-(carboxyamino)imidazole ribonucleotide synthase: PFC_01215.
7. 5-Carboxyamino-1-(5-phospho-D-ribosyl)imidazole <=> 1-(5-Phospho-D-ribosyl)-5-amino-4-imidazolecarboxylate (R07405, EC 5.4.99.18). Catalysed by 5-(carboxyamino)imidazole ribonucleotide mutase: PFC_01220.
8. 1-(5-Phospho-D-ribosyl)-5-amino-4-imidazolecarboxylate <=> 1-(5'-Phosphoribosyl)-5-amino-4-(N-succinocarboxamide)-imidazole. ATP + 1-(5-Phospho-D-ribosyl)-5-amino-4-imidazolecarboxylate + L-Aspartate <=> ADP + Orthophosphate + 1-(5'-Phosphoribosyl)-5-amino-4-(N-succinocarboxamide)-imidazole (R04591, EC 6.3.2.6). Catalysed by phosphoribosylaminoimidazole-succinocarboxamide synthase: PFC_07435.
9. 1-(5'-Phosphoribosyl)-5-amino-4-(N-succinocarboxamide)-imidazole <=> 1-(5'-Phosphoribosyl)-5-amino-4-imidazolecarboxamide. 1-(5'-Phosphoribosyl)-5-amino-4-(N-succinocarboxamide)-imidazole <=> Fumarate + 1-(5'-Phosphoribosyl)-5-amino-4-imidazolecarboxamide (R04559, EC 4.3.2.2). Catalysed by adenylosuccinate lyase: PFC_02490.
10. 1-(5'-Phosphoribosyl)-5-amino-4-imidazolecarboxamide <=> 1-(5'-Phosphoribosyl)-5-formamido-4-imidazolecarboxamide. Formate + ATP + 1-(5'-Phosphoribosyl)-5-amino-4-imidazolecarboxamide <=> ADP + Orthophosphate + 1-(5'-Phosphoribosyl)-5-formamido-4-imidazolecarboxamide (R06975, EC 6.3.4.23). Catalysed by 5-formaminoimidazole-4-carboxamide-1-(beta)-D-ribofuranosyl 5'-monophosphate synthetase: PFC_01190, purP (PFC_06820).
11. 1-(5'-Phosphoribosyl)-5-formamido-4-imidazolecarboxamide <=> IMP. Reaction R01127. No gene is listed for this step.

## Valine/isoleucine biosynthesis, pyruvate => valine / 2-oxobutanoate => isoleucine (module M00019, partly present)
1. Pyruvate <=> (S)-2-Acetolactate. (S)-2-Acetolactate + CO2 <=> 2 Pyruvate (R00226, EC 2.2.1.6). Catalysed by acetolactate synthase I/II/III large subunit: PFC_03895; acetolactate synthase I/III small subunit: PFC_05725.
2. (S)-2-Acetolactate <=> 3-Hydroxy-3-methyl-2-oxobutanoic acid (R05071, EC 1.1.1.86). Catalysed by ketol-acid reductoisomerase: PFC_03900.
3. 3-Hydroxy-3-methyl-2-oxobutanoic acid => (R)-2,3-Dihydroxy-3-methylbutanoate. (R)-2,3-Dihydroxy-3-methylbutanoate + NADP+ <=> 3-Hydroxy-3-methyl-2-oxobutanoic acid + NADPH + H+ (R04440, EC 1.1.1.86). Catalysed by ketol-acid reductoisomerase: PFC_03900.
Alternative to steps 2-3: (S)-2-Acetolactate => (R)-2,3-Dihydroxy-3-methylbutanoate. (R)-2,3-Dihydroxy-3-methylbutanoate + NADP+ <=> (S)-2-Acetolactate + NADPH + H+ (R04439, EC 1.1.1.86). Catalysed by ketol-acid reductoisomerase: PFC_03900.
4. (R)-2,3-Dihydroxy-3-methylbutanoate <=> 3-Methyl-2-oxobutanoic acid. (R)-2,3-Dihydroxy-3-methylbutanoate <=> 3-Methyl-2-oxobutanoic acid + H2O (R04441, EC 4.2.1.9). Catalysed by dihydroxy-acid dehydratase: PFC_03930.
5. 3-Methyl-2-oxobutanoic acid <=> L-Valine. Reaction R01214. No gene is listed for this step.
6. New starting compound: 2-Oxobutanoate <=> (S)-2-Aceto-2-hydroxybutanoate. Pyruvate + 2-Oxobutanoate <=> (S)-2-Aceto-2-hydroxybutanoate + CO2 (R08648, EC 2.2.1.6). Catalysed by acetolactate synthase I/II/III large subunit: PFC_03895; acetolactate synthase I/III small subunit: PFC_05725.
7. (S)-2-Aceto-2-hydroxybutanoate <=> (R)-3-Hydroxy-3-methyl-2-oxopentanoate (R05069, EC 1.1.1.86). Catalysed by ketol-acid reductoisomerase: PFC_03900.
8. (R)-3-Hydroxy-3-methyl-2-oxopentanoate => (R)-2,3-Dihydroxy-3-methylpentanoate. (R)-2,3-Dihydroxy-3-methylpentanoate + NADP+ <=> (R)-3-Hydroxy-3-methyl-2-oxopentanoate + NADPH + H+ (R05068, EC 1.1.1.86). Catalysed by ketol-acid reductoisomerase: PFC_03900.
9. (R)-2,3-Dihydroxy-3-methylpentanoate <=> (S)-3-Methyl-2-oxopentanoic acid. (R)-2,3-Dihydroxy-3-methylpentanoate <=> (S)-3-Methyl-2-oxopentanoic acid + H2O (R05070, EC 4.2.1.9). Catalysed by dihydroxy-acid dehydratase: PFC_03930.
10. (S)-3-Methyl-2-oxopentanoic acid <=> L-Isoleucine. Reaction R02199. No gene is listed for this step.

## Histidine biosynthesis, PRPP => histidine (module M00026, partly present)
1. 5-Phospho-alpha-D-ribose 1-diphosphate <=> 1-(5-Phospho-D-ribosyl)-ATP. 1-(5-Phospho-D-ribosyl)-ATP + Diphosphate <=> ATP + 5-Phospho-alpha-D-ribose 1-diphosphate (R01071, EC 2.4.2.17). Catalysed by ATP phosphoribosyltransferase: hisG (PFC_10315); ATP phosphoribosyltransferase regulatory subunit: PFC_10320.
2. 1-(5-Phospho-D-ribosyl)-ATP <=> Phosphoribosyl-AMP. 1-(5-Phospho-D-ribosyl)-ATP + H2O <=> Phosphoribosyl-AMP + Diphosphate (R04035, EC 3.6.1.31). Catalysed by phosphoribosyl-AMP cyclohydrolase / phosphoribosyl-ATP pyrophosphohydrolase: PFC_10285.
3. Phosphoribosyl-AMP <=> 5-(5-Phospho-D-ribosylaminoformimino)-1-(5-phosphoribosyl)-imidazole-4-carboxamide. Phosphoribosyl-AMP + H2O <=> 5-(5-Phospho-D-ribosylaminoformimino)-1-(5-phosphoribosyl)-imidazole-4-carboxamide (R04037, EC 3.5.4.19). Catalysed by phosphoribosyl-AMP cyclohydrolase / phosphoribosyl-ATP pyrophosphohydrolase: PFC_10285.
4. 5-(5-Phospho-D-ribosylaminoformimino)-1-(5-phosphoribosyl)-imidazole-4-carboxamide <=> N-(5'-Phospho-D-1'-ribulosylformimino)-5-amino-1-(5''-phospho-D-ribosyl)-4-imidazolecarboxamide (R04640, EC 5.3.1.16). Catalysed by phosphoribosylformimino-5-aminoimidazole carboxamide ribotide isomerase: PFC_10295.
5. N-(5'-Phospho-D-1'-ribulosylformimino)-5-amino-1-(5''-phospho-D-ribosyl)-4-imidazolecarboxamide <=> D-erythro-1-(Imidazol-4-yl)glycerol 3-phosphate. N-(5'-Phospho-D-1'-ribulosylformimino)-5-amino-1-(5''-phospho-D-ribosyl)-4-imidazolecarboxamide + L-Glutamine <=> D-erythro-1-(Imidazol-4-yl)glycerol 3-phosphate + 1-(5'-Phosphoribosyl)-5-amino-4-imidazolecarboxamide + L-Glutamate (R04558, EC 4.3.2.10). Catalysed by imidazole glycerol-phosphate synthase subunit HisF: PFC_10290; imidazole glycerol-phosphate synthase subunit HisH: hisH (PFC_10300).
6. D-erythro-1-(Imidazol-4-yl)glycerol 3-phosphate <=> 3-(Imidazol-4-yl)-2-oxopropyl phosphate. D-erythro-1-(Imidazol-4-yl)glycerol 3-phosphate <=> 3-(Imidazol-4-yl)-2-oxopropyl phosphate + H2O (R03457, EC 4.2.1.19). Catalysed by imidazoleglycerol-phosphate dehydratase: hisB (PFC_10305).
7. 3-(Imidazol-4-yl)-2-oxopropyl phosphate <=> L-Histidinol phosphate. L-Histidinol phosphate + 2-Oxoglutarate <=> 3-(Imidazol-4-yl)-2-oxopropyl phosphate + L-Glutamate (R03243, EC 2.6.1.9). Catalysed by histidinol-phosphate aminotransferase: PFC_00530, PFC_10280.
8. L-Histidinol phosphate <=> L-Histidinol. Reaction R03013. No gene is listed for this step.
9. L-Histidinol <=> L-Histidinal. L-Histidinol + NAD+ <=> L-Histidinal + NADH + H+ (R03012, EC 1.1.1.23). Catalysed by histidinol dehydrogenase: hisD (PFC_10310).
10. L-Histidinal <=> L-Histidine. L-Histidinal + H2O + NAD+ <=> L-Histidine + NADH + H+ (R01163, EC 1.1.1.23). Catalysed by histidinol dehydrogenase: hisD.

## Citrate cycle (TCA cycle, Krebs cycle) (module M00009, partly present)
1. Acetyl-CoA + Oxaloacetate <=> Citrate. Reaction R00351 (PFC_00075), as in step 1 of module M00010.
2. Citrate <=> Isocitrate. Reaction R01325 (PFC_00065), as in step 2 of module M00010. Then: Reaction R01900 (PFC_00065), as in step 2 of module M00010. Alternatively: Reaction R01324 (PFC_00065), as in step 2 of module M00010.
3. Isocitrate <=> 2-Oxoglutarate. Reaction R01899 (PFC_00070), as in step 3 of module M00010. Then: Reaction R00268 (PFC_00070), as in step 3 of module M00010. Alternatively: Reaction R00267 (PFC_00070), as in step 3 of module M00010.
4. 2-Oxoglutarate + Enzyme N6-(lipoyl)lysine => [Dihydrolipoyllysine-residue succinyltransferase] S-succinyldihydrolipoyllysine. Reaction R00621 then R03316 or R01700. No gene is listed for this step.
5. [Dihydrolipoyllysine-residue succinyltransferase] S-succinyldihydrolipoyllysine => Succinyl-CoA + Enzyme N6-(dihydrolipoyl)lysine. Reaction R02570. No gene is listed for this step.
6. Enzyme N6-(dihydrolipoyl)lysine <=> Enzyme N6-(lipoyl)lysine. Reaction R07618. No gene is listed for this step.
Alternative to steps 4-5: 2-Oxoglutarate <=> Succinyl-CoA. 2 Reduced ferredoxin + Succinyl-CoA + CO2 + 2 H+ <=> 2 Oxidized ferredoxin + 2-Oxoglutarate + CoA (R01197, EC 1.2.7.11, 1.2.7.3). Catalysed by 2-oxoglutarate/2-oxoacid ferredoxin oxidoreductase subunit alpha: PFC_02930, PFC_09735, PFC_09750; 2-oxoglutarate/2-oxoacid ferredoxin oxidoreductase subunit beta: PFC_02925, PFC_09730, PFC_09745; 2-oxoglutarate ferredoxin oxidoreductase subunit delta: PFC_09755; 2-oxoglutarate ferredoxin oxidoreductase subunit gamma: PFC_09725, PFC_09740.
7. Succinyl-CoA <=> Succinate. Reaction R00405 or R00432 or R00727 or R10343. No gene is listed for this step.
8. Succinate <=> Fumarate. Reaction R02164. No gene is listed for this step.
9. Fumarate <=> (S)-Malate. (S)-Malate <=> Fumarate + H2O (R01082, EC 4.2.1.2). Catalysed by fumarate hydratase subunit alpha: PFC_09825; fumarate hydratase subunit beta: PFC_09830.
10. (S)-Malate <=> Oxaloacetate. Reaction R00342 or R00361. No gene is listed for this step.

## Deoxyribonucleotide biosynthesis, ADP/GDP/CDP/UDP => dATP/dGTP/dCTP/dUTP (module M00053, partly present)
1. ADP <=> dADP. dADP + Thioredoxin disulfide + H2O <=> Thioredoxin + ADP (R02017, EC 1.17.4.1). Catalysed by ribonucleoside-diphosphate reductase alpha chain: PFC_01315.
2. dADP <=> dATP. ATP + dADP <=> ADP + dATP (R01137, EC 2.7.4.6). Catalysed by nucleoside-diphosphate kinase: ndk.
3. New starting compound: GDP <=> dGDP. dGDP + Thioredoxin disulfide + H2O <=> GDP + Thioredoxin (R02019, EC 1.17.4.1). Catalysed by ribonucleoside-diphosphate reductase alpha chain: PFC_01315.
4. dGDP <=> dGTP. ATP + dGDP <=> ADP + dGTP (R01857, EC 2.7.4.6). Catalysed by nucleoside-diphosphate kinase: ndk.
5. New starting compound: CDP <=> dCDP. dCDP + Thioredoxin disulfide + H2O <=> Thioredoxin + CDP (R02024, EC 1.17.4.1). Catalysed by ribonucleoside-diphosphate reductase alpha chain: PFC_01315.
6. dCDP <=> dCTP. ATP + dCDP <=> ADP + dCTP (R02326, EC 2.7.4.6). Catalysed by nucleoside-diphosphate kinase: ndk.
7. New starting compound: UDP <=> dUDP. dUDP + Thioredoxin disulfide + H2O <=> Thioredoxin + UDP (R02018, EC 1.17.4.1). Catalysed by ribonucleoside-diphosphate reductase alpha chain: PFC_01315.
8. dUDP <=> dUTP. ATP + dUDP <=> ADP + dUTP (R02331, EC 2.7.4.6). Catalysed by nucleoside-diphosphate kinase: ndk.

## Reductive citrate cycle (Arnon-Buchanan cycle) (module M00173, partly present)
1. Acetyl-CoA <=> Pyruvate. 2 Reduced ferredoxin + Acetyl-CoA + CO2 + 2 H+ <=> 2 Oxidized ferredoxin + Pyruvate + CoA (R01196, EC 1.2.7.1, 1.2.7.11). Catalysed by pyruvate ferredoxin oxidoreductase alpha subunit: porA (PFC_04060); pyruvate ferredoxin oxidoreductase beta subunit: PFC_04055; pyruvate ferredoxin oxidoreductase delta subunit: porD (PFC_04065); 2-oxoglutarate/2-oxoacid ferredoxin oxidoreductase subunit alpha: PFC_02930, PFC_09735, PFC_09750; 2-oxoglutarate/2-oxoacid ferredoxin oxidoreductase subunit beta: PFC_02925, PFC_09730, PFC_09745; 2-oxoisovalerate/pyruvate ferredoxin oxidoreductase gamma subunit: PFC_04085.
2. Pyruvate <=> Phosphoenolpyruvate. ATP + Pyruvate + H2O <=> AMP + Phosphoenolpyruvate + Orthophosphate (R00199, EC 2.7.9.2). Catalysed by pyruvate, water dikinase: PFC_07990.
3. Phosphoenolpyruvate <=> Oxaloacetate. Orthophosphate + Oxaloacetate <=> H2O + Phosphoenolpyruvate + CO2 (R00345, EC 4.1.1.31). Catalysed by phosphoenolpyruvate carboxylase: PFC_08705.
4. Oxaloacetate <=> (S)-Malate. Reaction R00342. No gene is listed for this step.
5. (S)-Malate <=> Fumarate. Reaction R01082 (PFC_09825, PFC_09830), as in step 9 of module M00009.
6. Fumarate <=> Succinate. Reaction R02164 or R00402. No gene is listed for this step.
7. Succinate <=> Succinyl-CoA. Reaction R00405. No gene is listed for this step.
8. Succinyl-CoA <=> 2-Oxoglutarate. Reaction R01197 (PFC_02930, PFC_09735, PFC_09750, PFC_02925, PFC_09730, PFC_09745, PFC_09755, PFC_09725, PFC_09740), as in the alternative to steps 4-5 of module M00009.
9. 2-Oxoglutarate <=> Isocitrate. Reaction R00267 (PFC_00070), as in step 3 of module M00010.
10. Isocitrate <=> cis-Aconitate. Reaction R01900 (PFC_00065), as in step 2 of module M00010.
11. cis-Aconitate <=> Citrate. Reaction R01325 (PFC_00065), as in step 2 of module M00010.
12. Citrate <=> (3S)-Citryl-CoA. Reaction R01322. No gene is listed for this step.
13. (3S)-Citryl-CoA <=> Oxaloacetate + Acetyl-CoA. Reaction R00354. No gene is listed for this step.

## Riboflavin biosynthesis, plants and bacteria, GTP => riboflavin/FMN/FAD (module M00125, partly present)
1. GTP <=> 2,5-Diamino-6-(5-phospho-D-ribosylamino)pyrimidin-4(3H)-one. GTP + 4 H2O <=> Formate + 2,5-Diamino-6-(5-phospho-D-ribosylamino)pyrimidin-4(3H)-one + 2 Orthophosphate (R00425, EC 3.5.4.25). Catalysed by 3,4-dihydroxy 2-butanone 4-phosphate synthase / GTP cyclohydrolase II: PFC_07875.
2. 2,5-Diamino-6-(5-phospho-D-ribosylamino)pyrimidin-4(3H)-one <=> 5-Amino-6-(5'-phosphoribosylamino)uracil. 2,5-Diamino-6-(5-phospho-D-ribosylamino)pyrimidin-4(3H)-one + H2O <=> 5-Amino-6-(5'-phosphoribosylamino)uracil + Ammonia (R03459, EC 3.5.4.26). Catalysed by diaminohydroxyphosphoribosylaminopyrimidine deaminase / 5-amino-6-(5-phosphoribosylamino)uracil reductase: PFC_07885.
3. 5-Amino-6-(5'-phosphoribosylamino)uracil <=> 5-Amino-6-(5'-phospho-D-ribitylamino)uracil. 5-Amino-6-(5'-phospho-D-ribitylamino)uracil + NADP+ <=> 5-Amino-6-(5'-phosphoribosylamino)uracil + NADPH + H+ (R03458, EC 1.1.1.193). Catalysed by diaminohydroxyphosphoribosylaminopyrimidine deaminase / 5-amino-6-(5-phosphoribosylamino)uracil reductase: PFC_07885.
4. 5-Amino-6-(5'-phospho-D-ribitylamino)uracil <=> 5-Amino-6-(1-D-ribitylamino)uracil. Reaction R07280. No gene is listed for this step.
5. New starting compound: D-Ribulose 5-phosphate <=> L-3,4-Dihydroxybutan-2-one 4-phosphate. D-Ribulose 5-phosphate <=> L-3,4-Dihydroxybutan-2-one 4-phosphate + Formate (R07281, EC 4.1.99.12). Catalysed by 3,4-dihydroxy 2-butanone 4-phosphate synthase / GTP cyclohydrolase II: PFC_07875.
6. 5-Amino-6-(1-D-ribitylamino)uracil + L-3,4-Dihydroxybutan-2-one 4-phosphate <=> 6,7-Dimethyl-8-(D-ribityl)lumazine. 5-Amino-6-(1-D-ribitylamino)uracil + L-3,4-Dihydroxybutan-2-one 4-phosphate <=> 6,7-Dimethyl-8-(D-ribityl)lumazine + 2 H2O + Orthophosphate (R04457, EC 2.5.1.78). Catalysed by 6,7-dimethyl-8-ribityllumazine synthase: ribH (PFC_07880).
7. 6,7-Dimethyl-8-(D-ribityl)lumazine <=> Riboflavin. 2 6,7-Dimethyl-8-(D-ribityl)lumazine <=> Riboflavin + 5-Amino-6-(1-D-ribitylamino)uracil (R00066, EC 2.5.1.9). Catalysed by riboflavin synthase: PFC_07890.
8. Riboflavin <=> FMN. Reaction R00549. No gene is listed for this step.
9. FMN <=> FAD. ATP + FMN <=> Diphosphate + FAD (R00161, EC 2.7.7.2). Catalysed by FAD synthetase: PFC_04800.

## Methionine biosynthesis, aspartate => homoserine => methionine (module M00017, partly present)
1. L-Aspartate <=> 4-Phospho-L-aspartate. Reaction R00480 (PFC_04495, PFC_04500), as in step 1 of module M00018.
2. 4-Phospho-L-aspartate <=> L-Aspartate 4-semialdehyde. Reaction R02291 (PFC_04515), as in step 2 of module M00018.
3. L-Aspartate 4-semialdehyde <=> L-Homoserine. Reaction R01773 (PFC_04745), as in step 3 of module M00018. Alternatively: Reaction R01775 (PFC_04745), as in step 3 of module M00018.
4. L-Homoserine <=> O-Succinyl-L-homoserine. Reaction R01777. No gene is listed for this step.
5. O-Succinyl-L-homoserine <=> L-Cystathionine. O-Succinyl-L-homoserine + L-Cysteine <=> L-Cystathionine + Succinate (R03260, EC 2.5.1.48). Catalysed by cystathionine gamma-synthase: PFC_05545.
6. From the product of step 3: L-Homoserine <=> O-Phospho-L-homoserine. Reaction R01771 (PFC_04505), as in step 4 of module M00018.
7. O-Phospho-L-homoserine <=> L-Cystathionine. Reaction R13363. No gene is listed for this step.
8. L-Cystathionine <=> L-Homocysteine. Reaction R01286. No gene is listed for this step.
9. L-Homocysteine <=> L-Methionine. 5-Methyltetrahydropteroyltri-L-glutamate + L-Homocysteine <=> Tetrahydropteroyltri-L-glutamate + L-Methionine (R04405, EC 2.1.1.14). Catalysed by 5-methyltetrahydropteroyltriglutamate--homocysteine methyltransferase: PFC_05555, PFC_05560.

## Cobalamin biosynthesis, cobyrinate a,c-diamide => cobalamin (module M00122, partly present)
1. Cob(II)yrinate a,c diamide <=> Adenosyl cobyrinate a,c diamide. 2 ATP + 2 Cob(II)yrinate a,c diamide + [Reduced NADPH---hemoprotein reductase] <=> 2 Triphosphate + 2 Adenosyl cobyrinate a,c diamide + [Oxidized NADPH---hemoprotein reductase] (R12184, EC 2.5.1.17). Catalysed by cob(I)alamin adenosyltransferase: PFC_04125; cob(I)alamin adenosyltransferase: PFC_08375.
2. Adenosyl cobyrinate a,c diamide <=> Adenosyl cobyrinate hexaamide. Adenosyl cobyrinate a,c diamide + 4 L-Glutamine + 4 ATP + 4 H2O <=> Adenosyl cobyrinate hexaamide + 4 L-Glutamate + 4 Orthophosphate + 4 ADP (R05225, EC 6.3.5.10). Catalysed by adenosylcobyric acid synthase: PFC_00580.
3. Adenosyl cobyrinate hexaamide <=> Adenosyl cobinamide. ATP + Adenosyl cobyrinate hexaamide + (R)-1-Aminopropan-2-ol <=> ADP + Orthophosphate + Adenosyl cobinamide (R07302, EC 6.3.1.10). Catalysed by adenosylcobinamide-phosphate synthase: PFC_00545.
4. Adenosyl cobinamide <=> Adenosyl cobinamide phosphate. Reaction R05221 or R06558. No gene is listed for this step.
Alternative to steps 3-4: Adenosyl cobyrinate hexaamide <=> Adenosyl cobinamide phosphate. Adenosyl cobyrinate hexaamide + D-1-Aminopropan-2-ol O-phosphate + ATP <=> Adenosyl cobinamide phosphate + ADP + Orthophosphate (R06529, EC 6.3.1.10). Catalysed by adenosylcobinamide-phosphate synthase: PFC_00545.
5. Adenosyl cobinamide phosphate <=> Adenosine-GDP-cobinamide. Adenosyl cobinamide phosphate + GTP <=> Adenosine-GDP-cobinamide + Diphosphate (R05222, EC 2.7.7.62). Catalysed by adenosylcobinamide-phosphate guanylyltransferase: PFC_00575.
6. New starting compound: Dimethylbenzimidazole <=> N1-(5-Phospho-alpha-D-ribosyl)-5,6-dimethylbenzimidazole. Reaction R04148. No gene is listed for this step.
7. N1-(5-Phospho-alpha-D-ribosyl)-5,6-dimethylbenzimidazole <=> alpha-Ribazole. Reaction R04594. No gene is listed for this step.
8. Adenosine-GDP-cobinamide + alpha-Ribazole <=> Cobamide coenzyme. Cobamide coenzyme + GMP <=> Adenosine-GDP-cobinamide + alpha-Ribazole (R05223, EC 2.7.8.26). Catalysed by adenosylcobinamide-GDP ribazoletransferase: cobS (PFC_00570), PFC_03365.

## De novo pyrimidine biosynthesis, glutamine (+ PRPP) => UMP (module M00051, partly present)
1. L-Glutamine <=> Carbamoyl phosphate. 2 ATP + L-Glutamine + HCO3- + H2O <=> 2 ADP + Orthophosphate + L-Glutamate + Carbamoyl phosphate (R00575, EC 6.3.5.5). Catalysed by carbamoyl-phosphate synthase large subunit: carB (PFC_10035); carbamoyl-phosphate synthase small subunit: PFC_10040.
2. Carbamoyl phosphate <=> N-Carbamoyl-L-aspartate. Carbamoyl phosphate + L-Aspartate <=> Orthophosphate + N-Carbamoyl-L-aspartate (R01397, EC 2.1.3.2). Catalysed by aspartate carbamoyltransferase catalytic subunit: pyrB (PFC_02125); aspartate carbamoyltransferase regulatory subunit: PFC_02120.
3. N-Carbamoyl-L-aspartate <=> (S)-Dihydroorotate. (S)-Dihydroorotate + H2O <=> N-Carbamoyl-L-aspartate (R01993, EC 3.5.2.3). Catalysed by dihydroorotase: PFC_07255.
4. (S)-Dihydroorotate <=> Orotate. (S)-Dihydroorotate + NAD+ <=> Orotate + H+ + NADH (R01869, EC 1.3.1.14). Catalysed by dihydroorotate dehydrogenase electron transfer subunit: PFC_07260; dihydroorotate dehydrogenase (NAD+) catalytic subunit: PFC_06925.
5. Orotate + 5-Phospho-alpha-D-ribose 1-diphosphate <=> Orotidine 5'-phosphate. Orotidine 5'-phosphate + Diphosphate <=> Orotate + 5-Phospho-alpha-D-ribose 1-diphosphate (R01870, EC 2.4.2.10). Catalysed by orotate phosphoribosyltransferase: pyrE (PFC_04405).
6. Orotidine 5'-phosphate <=> UMP. Reaction R00965. No gene is listed for this step.

## NAD biosynthesis, aspartate => quinolinate => NAD (module M00115, partly present)
1. L-Aspartate <=> Iminoaspartate. L-Aspartate + Oxygen <=> Iminoaspartate + Hydrogen peroxide (R00481, EC 1.4.3.16). Catalysed by L-aspartate oxidase: PFC_08700.
2. Iminoaspartate <=> Quinolinate. Quinolinate + 2 H2O + Orthophosphate <=> Iminoaspartate + Glycerone phosphate (R04292, EC 2.5.1.72). Catalysed by quinolinate synthase: PFC_08695.
3. Quinolinate <=> Nicotinate D-ribonucleotide. Nicotinate D-ribonucleotide + Diphosphate + CO2 <=> Quinolinate + 5-Phospho-alpha-D-ribose 1-diphosphate (R03348, EC 2.4.2.19). Catalysed by nicotinate-nucleotide pyrophosphorylase (carboxylating): PFC_08690.
4. Nicotinate D-ribonucleotide <=> Deamino-NAD+. ATP + Nicotinate D-ribonucleotide <=> Diphosphate + Deamino-NAD+ (R03005, EC 2.7.7.1). Catalysed by nicotinamide-nucleotide adenylyltransferase: PFC_01405.
5. Deamino-NAD+ <=> NAD+. ATP + Deamino-NAD+ + Ammonia <=> AMP + Diphosphate + NAD+ (R00189, EC 6.3.1.5). Catalysed by NAD+ synthase: PFC_07715.

## Ornithine biosynthesis, mediated by LysW, glutamate => ornithine (module M00763, partly present)
1. L-Glutamate <=> LysW-L-glutamate. L-Glutamate + alpha-Aminoadipate carrier protein LysW + ATP <=> LysW-L-glutamate + ADP + Orthophosphate (R10929, EC 6.3.2.60). Catalysed by alpha-aminoadipate-LysW ligase/glutamate-LysW ligase: PFC_10195.
2. LysW-L-glutamate <=> LysW-L-glutamyl 5-phosphate. LysW-L-glutamate + ATP <=> LysW-L-glutamyl 5-phosphate + ADP (R10930, EC 2.7.2.19). Catalysed by [amino group carrier protein]-L-2-aminoadipate/L-glutamate 6-kinase: PFC_10185.
3. LysW-L-glutamyl 5-phosphate <=> LysW-L-glutamate 5-semialdehyde. LysW-L-glutamyl 5-phosphate + NADPH + H+ <=> LysW-L-glutamate 5-semialdehyde + NADP+ + Orthophosphate (R10931, EC 1.2.1.106). Catalysed by [amino group carrier protein]-6-phospho-L-2-aminoadipate/5-phospho-L-glutamate reductase: argC.
